. (ModelSEED/MicrobiomeNotebooks): Purine metabolism
Organism: Lachnospira eligens ATCC 27750
60 reactions and 42 genes.
The model file names no subsystems; reactions are grouped by the subsystem or pathway that their identifiers have in BiGG, VMH, KEGG or MetaCyc, so a group may be only a fragment of its pathway.

- H2O + XTP → PPi + 2 H+ + XMP in the cytosol. XTP pyrophosphohydrolase (EC 3.6.1.-, 3.6.1.19, 3.6.1.66), encoded by OIBLLI_05360.
- H2O + ATP + L-Glutamine + XMP → PPi + AMP + L-Glutamate + 3 H+ + GMP in the cytosol. Xanthosine-5'-phosphate:L-glutamine amido-ligase (AMP-forming) (EC 6.3.5.2), encoded by OIBLLI_08580 or OIBLLI_08580.
- H2O + GMP → Phosphate + Guanosine in the cytosol. Guanosine 5'-monophosphate phosphohydrolase (EC 3.1.3.5), encoded by OIBLLI_06250.
- Phosphate + Guanosine ⇌ Guanine + Ribose 1-phosphate in the cytosol. guanosine:phosphate alpha-D-ribosyltransferase (EC 2.4.2.1, 2.4.2.15), encoded by OIBLLI_02625.
- PRPP + Guanine → PPi + H+ + GMP in the cytosol. GMP:diphosphate 5-phospho-alpha-D-ribosyltransferase (EC 2.4.2.22, 2.4.2.7, 2.4.2.8), encoded by OIBLLI_08270.
- ATP + H+ + GMP ⇌ ADP + GDP in the cytosol. ATP:GMP phosphotransferase (EC 2.7.4.8), encoded by OIBLLI_01800 or OIBLLI_07175 or OIBLLI_07175.
- Phosphate + Deoxyguanosine ⇌ Guanine + deoxyribose-1-phosphate in the cytosol. Deoxyguanosine:orthophosphate ribosyltransferase (EC 2.4.2.1, 2.4.2.4), encoded by OIBLLI_02625.
- Phosphate + Deoxyadenosine ⇌ Adenine + deoxyribose-1-phosphate in the cytosol. Deoxyadenosine:orthophosphate ribosyltransferase (EC 2.4.2.1), encoded by OIBLLI_02625.
- PRPP + Adenine → PPi + AMP + H+ in the cytosol. AMP:diphosphate phospho-D-ribosyltransferase (EC 2.4.2.7, 2.4.2.8), encoded by OIBLLI_02630.
- Phosphate + Adenosine ⇌ Adenine + Ribose 1-phosphate in the cytosol. Adenosine:phosphate alpha-D-ribosyltransferase (EC 2.4.2.1), encoded by OIBLLI_02625.
- Phosphate + Inosine ⇌ HYXN + Ribose 1-phosphate in the cytosol. inosine:phosphate alpha-D-ribosyltransferase (EC 2.4.2.1, 2.4.2.15), encoded by OIBLLI_02625.
- PRPP + HYXN → PPi + H+ + IMP in the cytosol. IMP:diphosphate phospho-D-ribosyltransferase (EC 2.4.2.8), encoded by OIBLLI_08270.
- GTP + L-Aspartate + IMP → Phosphate + GDP + 2 H+ + Adenylosuccinate in the cytosol. IMP:L-aspartate ligase (GDP-forming) (EC 6.3.4.4), encoded by OIBLLI_04905 or OIBLLI_11690.
- Adenylosuccinate ⇌ AMP + Fumarate in the cytosol. N6-(1,2-dicarboxyethyl)AMP AMP-lyase (fumarate-forming) (EC 4.3.2.2), encoded by OIBLLI_05070 or OIBLLI_05070.
- SAICAR ⇌ H+ + Fumarate + AICAR in the cytosol. 1-(5'-Phosphoribosyl)-5-amino-4-(N-succinocarboxamide)-imidazole AMP-lyase (EC 4.3.2.2), encoded by OIBLLI_05070.
- PPi + H+ + AICAR ⇌ PRPP + 5-Amino-4-imidazolecarboxyamide in the cytosol. 1-(5'-Phosphoribosyl)-5-amino-4-imidazolecarboxamide:pyrophosphate phosphoribosyltransferase (EC 2.4.2.7), encoded by OIBLLI_02630.
- H2O + L-Glutamine + PRPP → PPi + L-Glutamate + H+ + 5-Phosphoribosylamine in the cytosol. 5-phosphoribosylamine:diphosphate phospho-alpha-D-ribosyltransferase (glutamate-amidating) (EC 2.4.2.14), encoded by OIBLLI_05115.
- ATP + Glycine + 5-Phosphoribosylamine → ADP + Phosphate + H+ + GAR in the cytosol. 5-Phospho-D-ribosylamine:glycine ligase (ADP-forming) (EC 6.3.4.13), encoded by OIBLLI_04625.
- 10-Formyltetrahydrofolate + GAR ⇌ H+ + Tetrahydrofolate + N-Formyl-GAR in the cytosol. 10-Formyltetrahydrofolate:5'-phosphoribosylglycinamide formyltransferase (EC 2.1.2.2), encoded by OIBLLI_04630.
- 10-Formyltetrahydrofolate + AICAR ⇌ Tetrahydrofolate + FAICAR in the cytosol. 10-Formyltetrahydrofolate:5'-phosphoribosyl-5-amino-4-imidazolecarboxamide formyltransferase (EC 2.1.2.3), encoded by OIBLLI_12620.
- H2O + IMP ⇌ FAICAR in the cytosol. IMP 1,2-hydrolase (decyclizing) (EC 2.1.2.3, 3.5.4.10), encoded by OIBLLI_12625.
- H2O + ATP + L-Glutamine + N-Formyl-GAR → ADP + Phosphate + L-Glutamate + H+ + 5'-Phosphoribosylformylglycinamidine in the cytosol. 5'-Phosphoribosylformylglycinamide:L-glutamine amido-ligase (ADP-forming) (EC 6.3.5.3), encoded by OIBLLI_04545 and OIBLLI_04545.
- ATP + 5'-Phosphoribosylformylglycinamidine → ADP + Phosphate + H+ + AIR in the cytosol. 2-(Formamido)-N1-(5-phosphoribosyl)acetamidine cyclo-ligase (ADP-forming) (EC 6.3.3.1), encoded by OIBLLI_04635.
- PRPP + XAN → PPi + H+ + XMP in the cytosol. XMP:pyrophosphate phosphoribosyltransferase (EC 2.4.2.22, 2.4.2.8), encoded by OIBLLI_10050.
- H2O + XMP → Phosphate + Xanthosine in the cytosol. Xanthosine 5'-phosphate phosphohydrolase (EC 3.1.3.5), encoded by OIBLLI_06250.
- Phosphate + Xanthosine ⇌ XAN + Ribose 1-phosphate in the cytosol. Xanthosine:orthophosphate ribosyltransferase (EC 2.4.2.-, 2.4.2.1), encoded by OIBLLI_02625.
- H2O + NAD + IMP ⇌ NADH + H+ + XMP in the cytosol. IMP:NAD+ oxidoreductase (EC 1.1.1.205), encoded by OIBLLI_04770.
- H2O + IMP → Phosphate + Inosine in the cytosol. Inosine 5'-monophosphate phosphohydrolase (EC 3.1.3.5, 3.1.3.99), encoded by OIBLLI_06250.
- Phosphate + Deoxyinosine ⇌ HYXN + deoxyribose-1-phosphate in the cytosol. Deoxyinosine:orthophosphate ribosyltransferase (EC 2.4.2.1, 2.4.2.4), encoded by OIBLLI_02625.
- H2O + Guanosine 3',5'-bis(diphosphate) → PPi + GDP in the cytosol. guanosine-3',5'-bis(diphosphate) 3'-diphosphohydrolase (EC 3.1.7.2), encoded by OIBLLI_12930.
- H2O + ITP → PPi + 2 H+ + IMP in the cytosol. Inosine 5'-triphosphate pyrophosphohydrolase (EC 3.6.1.-, 3.6.1.19, 3.6.1.8), encoded by OIBLLI_05360.
- ATP + AMP + H+ ⇌ 2 ADP in the cytosol. ATP:AMP phosphotransferase (EC 2.7.4.3), encoded by OIBLLI_05755.
- H2O + dGMP → Phosphate + Deoxyguanosine in the cytosol. 2'-Deoxyguanosine 5'-monophosphate phosphohydrolase (EC 3.1.3.5), encoded by OIBLLI_06250.
- H2O + dGTP ⇌ Deoxyguanosine + Triphosphate in the cytosol. dGTP triphosphohydrolase (EC 3.1.5.1), encoded by OIBLLI_04035.
- GTP + trdrd → H2O + dGTP + trdox in the cytosol. 2'-Deoxyguanosine 5'-triphosphate:oxydized-thioredoxin 2'-oxidoreductase (EC 1.17.4.2), encoded by OIBLLI_09715.
- Pyruvate + dGTP ⇌ Phosphoenolpyruvate + H+ + dGDP in the cytosol. dGTP:pyruvate 2-O-phosphotransferase (EC 2.7.1.40), encoded by OIBLLI_01775.
- Pyruvate + dATP ⇌ Phosphoenolpyruvate + H+ + dADP in the cytosol. dATP:pyruvate 2-O-phosphotransferase (EC 2.7.1.40), encoded by OIBLLI_01775.
- ATP + H+ + dAMP ⇌ ADP + dADP in the cytosol. ATP:dAMP phosphotransferase (EC 2.7.4.11, 2.7.4.3), encoded by OIBLLI_05755.
- ATP + H+ + dGMP ⇌ ADP + dGDP in the cytosol. ATP:(d)GMP phosphotransferase (EC 2.7.4.12, 2.7.4.8), encoded by OIBLLI_01800 or OIBLLI_07175.
- 5-phosphoribosyl-5-carboxyaminoimidazole ⇌ 5'-Phosphoribosyl-4-carboxy-5-aminoimidazole in the cytosol. 5-carboxyamino-1-(5-phospho-D-ribosyl)imidazole carboxymutase (EC 5.4.99.18), encoded by OIBLLI_04640.
- ATP + L-Aspartate + 5'-Phosphoribosyl-4-carboxy-5-aminoimidazole → ADP + Phosphate + H+ + SAICAR in the cytosol. 1-(5-Phosphoribosyl)-5-amino-4-carboxyimidazole:L-aspartate ligase (ADP-forming) (EC 6.3.2.6), encoded by OIBLLI_05120.
- H2O + ADPribose → AMP + 2 H+ + ribose-5-phosphate in the cytosol. ADPribose ribophosphohydrolase (EC 3.6.1.-, 3.6.1.13, 3.6.1.21), encoded by OIBLLI_00135 or OIBLLI_01860 or OIBLLI_09970.
- ATP + Sulfate ⇌ PPi + APS in the cytosol. ATP:sulfate adenylyltransferase (EC 2.7.7.4), encoded by OIBLLI_08155 and OIBLLI_08160 and OIBLLI_08160.
- ATP + APS → ADP + 3-phosphoadenylylsulfate + H+ in the cytosol. ATP:adenylylsulfate 3'-phosphotransferase (EC 2.7.1.25), encoded by OIBLLI_08160.
- Pyruvate + GTP → GDP + Phosphoenolpyruvate + H+ in the cytosol. GTP:pyruvate 2-O-phosphotransferase (EC 2.7.1.40), encoded by OIBLLI_01775.
- ATP + GTP → AMP + 2 H+ + Guanosine 5'-triphosphate,3'-diphosphate in the cytosol. ATP:GTP 3'-diphosphotransferase (EC 2.7.6.5), encoded by OIBLLI_12930 or OIBLLI_02290 or OIBLLI_10665 or OIBLLI_11265.
- ATP → PPi + H+ + cAMP in the cytosol. ATP diphosphate-lyase (cyclizing; 3',5'-cyclic-AMP-forming) (EC 4.6.1.1), encoded by OIBLLI_00505 or OIBLLI_00505 or OIBLLI_03705.
- H2O + GTP → Phosphate + GDP + H+ in the cytosol. GTP phosphohydrolase (vesicle-releasing) (EC 3.6.1.15, 3.6.1.5, 3.6.5.1), encoded by OIBLLI_03795.
- GDP + trdrd → H2O + dGDP + trdox in the cytosol. 2'-Deoxyguanosine 5'-diphosphate:oxidized-thioredoxin 2'-oxidoreductase (EC 1.17.4.1), encoded by OIBLLI_04190 or OIBLLI_10950.
- ATP + CO2 + NH3 ⇌ ADP + 2 H+ + Carbamoylphosphate in the cytosol. ATP:carbamate phosphotransferase (EC 2.7.2.2), encoded by OIBLLI_03865.
- H2O + dITP → PPi + 2 H+ + dIMP in the cytosol. 2'-Deoxyinosine-5'-triphosphate pyrophosphohydrolase (EC 3.6.1.-, 3.6.1.19), encoded by OIBLLI_05360.
- H2O + H+ + Adenosine → NH3 + Inosine in the cytosol. Adenosine aminohydrolase (EC 3.5.4.4), encoded by OIBLLI_12990.
- ATP + trdrd → H2O + dATP + trdox in the cytosol. 2'-Deoxyadenosine 5'-triphosphate:oxydized-thioredoxin 2'-oxidoreductase (EC 1.17.4.2), encoded by OIBLLI_09715.
- 5-Hydroxy-2-oxo-4-ureido-2,5-dihydro-1H-imidazole-5-carboxylate → CO2 + (R)-Allantoin in the cytosol. rxn04457, no gene assigned.
- ATP + H2O → ADP + Phosphate + H+ in the cytosol. ATP hydrolysis (EC 3.6.1.15, 3.6.1.3, 3.6.1.5), no gene assigned.
- H2O + AMP → ribose-5-phosphate + Adenine in the cytosol. AMP phosphoribohydrolase (EC 3.2.2.4), no gene assigned.
- ATP + GDP → ADP + GTP in the cytosol. ATP:GDP phosphotransferase (EC 2.7.4.6), no gene assigned.
- H2O + dAMP → Phosphate + Deoxyadenosine in the cytosol. 2'-Deoxyadenosine 5'-monophosphate phosphohydrolase (EC 3.1.3.5), encoded by OIBLLI_06250.
- H2O + H+ + Deoxyadenosine → NH3 + Deoxyinosine in the cytosol. Deoxyadenosine aminohydrolase (EC 3.5.4.4), encoded by OIBLLI_12990.
- ATP + Deoxyadenosine → ADP + H+ + dAMP in the cytosol. ATP:deoxyadenosine 5'-phosphotransferase (EC 2.7.1.76), no gene assigned.

Genes: OIBLLI_08270, OIBLLI_02625, OIBLLI_05070, OIBLLI_02630, OIBLLI_05360, OIBLLI_08160, OIBLLI_12930, OIBLLI_05755, OIBLLI_06250, OIBLLI_01775, OIBLLI_08580, OIBLLI_09715, OIBLLI_05115, OIBLLI_04905, OIBLLI_11690, OIBLLI_04035, OIBLLI_01800, OIBLLI_07175, OIBLLI_05120, OIBLLI_10050, OIBLLI_12625, OIBLLI_04640, OIBLLI_00135, OIBLLI_01860, OIBLLI_09970, OIBLLI_04625, OIBLLI_08155, OIBLLI_02290, OIBLLI_10665, OIBLLI_11265, OIBLLI_00505, OIBLLI_03705, OIBLLI_04635, OIBLLI_12620, OIBLLI_04770, OIBLLI_03795, OIBLLI_04545, OIBLLI_04190, OIBLLI_10950, OIBLLI_03865, OIBLLI_04630, OIBLLI_12990